Butanoate metabolism in Lactobacillus plantarum WCFS1
Subsystem of AGORA2 Lactobacillus plantarum WCFS1, a genome-scale metabolic model of Lactobacillus plantarum WCFS1, version 2.01. It holds 3 reactions and 2 genes.
Reactions are grouped by the subsystem they have in other AGORA2 strains.

1. acetolactate decarboxylase (ACLDC), EC 4.1.1.5
   (S)-2-Acetolactate + proton -> (R)-Acetoin + Carbon dioxide  (cytoplasm)
   Genes: 220668.9.peg.1715

2. succinate-semialdehyde dehydrogenase (NAD), reversible (SSALxr), EC 1.2.1.16, 1.2.1.24
   Water + Nicotinamide adenine dinucleotide + Succinic semialdehyde <-> 2 proton + Nicotinamide adenine dinucleotide - reduced + Succinate  (cytoplasm)
   Genes: 220668.9.peg.2582

3. succinate-semialdehyde dehydrogenase (NADP), reversible (SSALyr), EC 1.2.1.16
   Water + Nicotinamide adenine dinucleotide phosphate + Succinic semialdehyde <-> 2 proton + Nicotinamide adenine dinucleotide phosphate - reduced + Succinate  (cytoplasm)
   Genes: 220668.9.peg.2582